ecModel_batch (SysBioChalmers/EnzymeConstrained_humanModels): Glycosylphosphatidylinositol (GPI)-anchor biosynthesis
Organism: Homo sapiens
50 reactions and 24 genes.

1. (arm)
   PI pool + UDP-N-acetylglucosamine -> pmet_HMR_8379  (cytosol)
   Genes: (PIGQ and PIGH and PIGC and PIGA) or HERC3 or PYURF or PIGP

2. (No1)
   pmet_HMR_8379 [cytosol] + 0.00029869 prot_P37287 [extracellular] + 0.00029869 prot_Q14442 [extracellular] + 0.00029869 prot_Q92535 [extracellular] + 0.00029869 prot_Q9BRB3 [extracellular] -> H+ [cytosol] + N-acetyl-D-glucosaminylphosphatidylinositol [cytosol] + UDP [cytosol]
   Genes: PIGQ and PIGH and PIGC and PIGA

3. (No1)
   H2O [cytosol] + N-acetyl-D-glucosaminylphosphatidylinositol [cytosol] + 1.6614e-07 prot_Q9Y2B2 [extracellular] -> 6-(alpha-D-glucosaminyl)-1-phosphatidyl-1D-myo-inositol [cytosol] + acetate [cytosol]
   Genes: PIGL

4. HMR_8381, EC 2.3.-.-
   6-(alpha-D-glucosaminyl)-1-phosphatidyl-1D-myo-inositol + palmitoyl-CoA -> CoA + glucosaminyl-acylphosphatidylinositol  (cytosol)
   Genes: PIGW

5. (No2)
   pmet_HMR_8379 [cytosol] + 2.4155e-07 prot_Q15034 [extracellular] -> H+ [cytosol] + N-acetyl-D-glucosaminylphosphatidylinositol [cytosol] + UDP [cytosol]
   Genes: HERC3

6. (No3)
   pmet_HMR_8379 [cytosol] + 0.00029869 prot_Q96I23 [extracellular] -> H+ [cytosol] + N-acetyl-D-glucosaminylphosphatidylinositol [cytosol] + UDP [cytosol]
   Genes: PYURF

7. (No4)
   pmet_HMR_8379 [cytosol] + 0.00029869 prot_P57054 [extracellular] -> H+ [cytosol] + N-acetyl-D-glucosaminylphosphatidylinositol [cytosol] + UDP [cytosol]
   Genes: PIGP

8. (arm)
   PI pool + UDP-N-acetylglucosamine -> pmet_HMR_7185  (endoplasmic reticulum)
   Genes: (PIGQ and PIGH and PIGC and PIGA) or HERC3 or PYURF or PIGP

9. (No1)
   0.00029869 prot_P37287 [extracellular] + 0.00029869 prot_Q14442 [extracellular] + 0.00029869 prot_Q92535 [extracellular] + 0.00029869 prot_Q9BRB3 [extracellular] + pmet_HMR_7185 [endoplasmic reticulum] -> H+ [endoplasmic reticulum] + N-acetyl-D-glucosaminylphosphatidylinositol [endoplasmic reticulum] + UDP [endoplasmic reticulum]
   Genes: PIGQ and PIGH and PIGC and PIGA

10. (No1)
   H2O [endoplasmic reticulum] + N-acetyl-D-glucosaminylphosphatidylinositol [endoplasmic reticulum] + 1.6614e-07 prot_Q9Y2B2 [extracellular] -> 6-(alpha-D-glucosaminyl)-1-phosphatidyl-1D-myo-inositol [endoplasmic reticulum] + acetate [endoplasmic reticulum]
   Genes: PIGL

11. HMR_7187, EC 2.3.-.-
   6-(alpha-D-glucosaminyl)-1-phosphatidyl-1D-myo-inositol + palmitoyl-CoA -> CoA + glucosaminyl-acylphosphatidylinositol  (endoplasmic reticulum)
   Genes: PIGW

12. (No1)
   dolichyl-phosphate-D-mannose [endoplasmic reticulum] + glucosaminyl-acylphosphatidylinositol [endoplasmic reticulum] + 5.0875e-08 prot_Q9H3S5 [extracellular] + 5.0875e-08 prot_Q8TBF5 [extracellular] -> dolichyl-phosphate [endoplasmic reticulum] + H+ [endoplasmic reticulum] + mgacpail heparan sulfate [endoplasmic reticulum]
   Genes: PIGM and PIGX

13. (No1)
   dolichyl-phosphate-D-mannose [endoplasmic reticulum] + mgacpail heparan sulfate [endoplasmic reticulum] + 5.0875e-08 prot_Q9NUD9 [extracellular] -> dolichyl-phosphate [endoplasmic reticulum] + H+ [endoplasmic reticulum] + m2gacpail heparan sulfate [endoplasmic reticulum]
   Genes: PIGV

14. (No1)
   dolichyl-phosphate-D-mannose [endoplasmic reticulum] + m2gacpail heparan sulfate [endoplasmic reticulum] + 5.0875e-08 prot_Q92521 [extracellular] -> dolichyl-phosphate [endoplasmic reticulum] + H+ [endoplasmic reticulum] + m3gacpail heparan sulfate [endoplasmic reticulum]
   Genes: PIGB

15. (arm)
   m3gacpail heparan sulfate + PE-LD pool -> pmet_HMR_8393  (endoplasmic reticulum)
   Genes: PIGF or PIGO or PIGG

16. (No1)
   pmet_HMR_8393 [endoplasmic reticulum] + 2.8935e-08 prot_Q07326 [extracellular] -> 1,2-diacylglycerol-LD-PE pool [endoplasmic reticulum] + em3gacpail heparan sulfate [endoplasmic reticulum]
   Genes: PIGF

17. (arm)
   em3gacpail heparan sulfate + PE-LD pool -> pmet_HMR_8395  (endoplasmic reticulum)
   Genes: PIGF or PIGG

18. (No1)
   2.8935e-08 prot_Q07326 [extracellular] + pmet_HMR_8395 [endoplasmic reticulum] -> 1,2-diacylglycerol-LD-PE pool [endoplasmic reticulum] + emem2gacpail heparan sulfate [endoplasmic reticulum]
   Genes: PIGF

19. (No1)
   emem2gacpail heparan sulfate [endoplasmic reticulum] + PE-LD pool [endoplasmic reticulum] + 2.8935e-08 prot_O95427 [extracellular] -> 1,2-diacylglycerol-LD-PE pool [endoplasmic reticulum] + gpi heparan sulfate [endoplasmic reticulum]
   Genes: PIGN

20. (No1)
   glycophosphatidylinositol-(GPI)-anchored-protein-precursor [endoplasmic reticulum] + gpi heparan sulfate [endoplasmic reticulum] + 7.0146e-10 prot_O43292 [extracellular] + 7.0146e-10 prot_Q92643 [extracellular] + 7.0146e-10 prot_Q969N2 [extracellular] + 7.0146e-10 prot_Q96S52 [extracellular] + 7.0146e-10 prot_Q9H490 [extracellular] -> gpi_prot heparan sulfate [endoplasmic reticulum] + gpi_sig [endoplasmic reticulum]
   Genes: PIGS and PIGU and PIGT and PIGK and GPAA1

21. (No1)
   gpi_prot heparan sulfate [endoplasmic reticulum] + H2O [endoplasmic reticulum] + 2.2011e-08 prot_Q75T13 [extracellular] -> dgpi_prot heparan sulfate [endoplasmic reticulum] + H+ [endoplasmic reticulum] + palmitate [endoplasmic reticulum]
   Genes: PGAP1

22. (No2)
   2.8935e-08 prot_Q5H8A4 [extracellular] + pmet_HMR_8395 [endoplasmic reticulum] -> 1,2-diacylglycerol-LD-PE pool [endoplasmic reticulum] + emem2gacpail heparan sulfate [endoplasmic reticulum]
   Genes: PIGG

23. (No1)
   em3gacpail heparan sulfate [endoplasmic reticulum] + PE-LD pool [endoplasmic reticulum] + 2.8935e-08 prot_O95427 [extracellular] -> 1,2-diacylglycerol-LD-PE pool [endoplasmic reticulum] + em2emgacpail heparan sulfate [endoplasmic reticulum]
   Genes: PIGN

24. (No1)
   dolichyl-phosphate-D-mannose [endoplasmic reticulum] + em2emgacpail heparan sulfate [endoplasmic reticulum] + 5.0875e-08 prot_Q86VD9 [extracellular] -> dolichyl-phosphate [endoplasmic reticulum] + H+ [endoplasmic reticulum] + mem2emgacpail heparan sulfate [endoplasmic reticulum]
   Genes: PIGZ

25. (No1)
   glycophosphatidylinositol-(GPI)-anchored-protein-precursor [endoplasmic reticulum] + mem2emgacpail heparan sulfate [endoplasmic reticulum] + 7.0146e-10 prot_O43292 [extracellular] + 7.0146e-10 prot_Q92643 [extracellular] + 7.0146e-10 prot_Q969N2 [extracellular] + 7.0146e-10 prot_Q96S52 [extracellular] + 7.0146e-10 prot_Q9H490 [extracellular] -> gpi_sig [endoplasmic reticulum] + mem2emgacpail_prot heparan sulfate [endoplasmic reticulum]
   Genes: PIGS and PIGU and PIGT and PIGK and GPAA1

26. (arm)
   em2emgacpail heparan sulfate + PE-LD pool -> pmet_HMR_8398  (endoplasmic reticulum)
   Genes: PIGF or PIGG

27. (No1)
   2.8935e-08 prot_Q07326 [extracellular] + pmet_HMR_8398 [endoplasmic reticulum] -> 1,2-diacylglycerol-LD-PE pool [endoplasmic reticulum] + gpi heparan sulfate [endoplasmic reticulum]
   Genes: PIGF

28. (No2)
   2.8935e-08 prot_Q5H8A4 [extracellular] + pmet_HMR_8398 [endoplasmic reticulum] -> 1,2-diacylglycerol-LD-PE pool [endoplasmic reticulum] + gpi heparan sulfate [endoplasmic reticulum]
   Genes: PIGG

29. (No1)
   em2emgacpail heparan sulfate [endoplasmic reticulum] + glycophosphatidylinositol-(GPI)-anchored-protein-precursor [endoplasmic reticulum] + 7.0146e-10 prot_O43292 [extracellular] + 7.0146e-10 prot_Q92643 [extracellular] + 7.0146e-10 prot_Q969N2 [extracellular] + 7.0146e-10 prot_Q96S52 [extracellular] + 7.0146e-10 prot_Q9H490 [extracellular] -> em2emgacpail_prot heparan sulfate [endoplasmic reticulum] + gpi_sig [endoplasmic reticulum]
   Genes: PIGS and PIGU and PIGT and PIGK and GPAA1

30. (No1)
   em2emgacpail_prot heparan sulfate [endoplasmic reticulum] + H2O [endoplasmic reticulum] + 2.2011e-08 prot_Q75T13 [extracellular] -> dem2emgacpail_prot heparan sulfate [endoplasmic reticulum] + H+ [endoplasmic reticulum] + palmitate [endoplasmic reticulum]
   Genes: PGAP1

31. (No2)
   pmet_HMR_8393 [endoplasmic reticulum] + 2.8935e-08 prot_Q8TEQ8 [extracellular] -> 1,2-diacylglycerol-LD-PE pool [endoplasmic reticulum] + em3gacpail heparan sulfate [endoplasmic reticulum]
   Genes: PIGO

32. (No3)
   pmet_HMR_8393 [endoplasmic reticulum] + 2.8935e-08 prot_Q5H8A4 [extracellular] -> 1,2-diacylglycerol-LD-PE pool [endoplasmic reticulum] + em3gacpail heparan sulfate [endoplasmic reticulum]
   Genes: PIGG

33. (No1)
   m3gacpail heparan sulfate [endoplasmic reticulum] + PE-LD pool [endoplasmic reticulum] + 2.8935e-08 prot_O95427 [extracellular] -> 1,2-diacylglycerol-LD-PE pool [endoplasmic reticulum] + m2emgacpail heparan sulfate [endoplasmic reticulum]
   Genes: PIGN

34. (No1)
   dolichyl-phosphate-D-mannose [endoplasmic reticulum] + m2emgacpail heparan sulfate [endoplasmic reticulum] + 5.0875e-08 prot_Q86VD9 [extracellular] -> dolichyl-phosphate [endoplasmic reticulum] + H+ [endoplasmic reticulum] + m3emgacpail heparan sulfate [endoplasmic reticulum]
   Genes: PIGZ

35. (arm)
   m3emgacpail heparan sulfate + PE-LD pool -> pmet_HMR_8401  (endoplasmic reticulum)
   Genes: PIGF or PIGO or PIGG

36. (No1)
   2.8935e-08 prot_Q07326 [extracellular] + pmet_HMR_8401 [endoplasmic reticulum] -> 1,2-diacylglycerol-LD-PE pool [endoplasmic reticulum] + mem2emgacpail heparan sulfate [endoplasmic reticulum]
   Genes: PIGF

37. (No2)
   2.8935e-08 prot_Q8TEQ8 [extracellular] + pmet_HMR_8401 [endoplasmic reticulum] -> 1,2-diacylglycerol-LD-PE pool [endoplasmic reticulum] + mem2emgacpail heparan sulfate [endoplasmic reticulum]
   Genes: PIGO

38. (No3)
   2.8935e-08 prot_Q5H8A4 [extracellular] + pmet_HMR_8401 [endoplasmic reticulum] -> 1,2-diacylglycerol-LD-PE pool [endoplasmic reticulum] + mem2emgacpail heparan sulfate [endoplasmic reticulum]
   Genes: PIGG

39. (arm)
   m2emgacpail heparan sulfate + PE-LD pool -> pmet_HMR_8396  (endoplasmic reticulum)
   Genes: PIGF or PIGO or PIGG

40. (No1)
   2.8935e-08 prot_Q07326 [extracellular] + pmet_HMR_8396 [endoplasmic reticulum] -> 1,2-diacylglycerol-LD-PE pool [endoplasmic reticulum] + em2emgacpail heparan sulfate [endoplasmic reticulum]
   Genes: PIGF

41. (No2)
   2.8935e-08 prot_Q8TEQ8 [extracellular] + pmet_HMR_8396 [endoplasmic reticulum] -> 1,2-diacylglycerol-LD-PE pool [endoplasmic reticulum] + em2emgacpail heparan sulfate [endoplasmic reticulum]
   Genes: PIGO

42. (No3)
   2.8935e-08 prot_Q5H8A4 [extracellular] + pmet_HMR_8396 [endoplasmic reticulum] -> 1,2-diacylglycerol-LD-PE pool [endoplasmic reticulum] + em2emgacpail heparan sulfate [endoplasmic reticulum]
   Genes: PIGG

43. (No1)
   glycophosphatidylinositol-(GPI)-anchored-protein-precursor [endoplasmic reticulum] + m3gacpail heparan sulfate [endoplasmic reticulum] + 7.0146e-10 prot_O43292 [extracellular] + 7.0146e-10 prot_Q92643 [extracellular] + 7.0146e-10 prot_Q969N2 [extracellular] + 7.0146e-10 prot_Q96S52 [extracellular] + 7.0146e-10 prot_Q9H490 [extracellular] -> gpi_sig [endoplasmic reticulum] + m3gacpail_prot heparan sulfate [endoplasmic reticulum]
   Genes: PIGS and PIGU and PIGT and PIGK and GPAA1

44. (No1)
   m2gacpail heparan sulfate [endoplasmic reticulum] + PE-LD pool [endoplasmic reticulum] + 2.8935e-08 prot_O95427 [extracellular] -> 1,2-diacylglycerol-LD-PE pool [endoplasmic reticulum] + memgacpail heparan sulfate [endoplasmic reticulum]
   Genes: PIGN

45. (No1)
   dolichyl-phosphate-D-mannose [endoplasmic reticulum] + memgacpail heparan sulfate [endoplasmic reticulum] + 5.0875e-08 prot_Q92521 [extracellular] -> dolichyl-phosphate [endoplasmic reticulum] + H+ [endoplasmic reticulum] + m2emgacpail heparan sulfate [endoplasmic reticulum]
   Genes: PIGB

46. (No1)
   mgacpail heparan sulfate [endoplasmic reticulum] + PE-LD pool [endoplasmic reticulum] + 2.8935e-08 prot_O95427 [extracellular] -> 1,2-diacylglycerol-LD-PE pool [endoplasmic reticulum] + emgacpail heparan sulfate [endoplasmic reticulum]
   Genes: PIGN

47. (No1)
   dolichyl-phosphate-D-mannose [endoplasmic reticulum] + emgacpail heparan sulfate [endoplasmic reticulum] + 5.0875e-08 prot_Q9NUD9 [extracellular] -> dolichyl-phosphate [endoplasmic reticulum] + H+ [endoplasmic reticulum] + memgacpail heparan sulfate [endoplasmic reticulum]
   Genes: PIGV

48. (No2)
   2.4155e-07 prot_Q15034 [extracellular] + pmet_HMR_7185 [endoplasmic reticulum] -> H+ [endoplasmic reticulum] + N-acetyl-D-glucosaminylphosphatidylinositol [endoplasmic reticulum] + UDP [endoplasmic reticulum]
   Genes: HERC3

49. (No3)
   0.00029869 prot_Q96I23 [extracellular] + pmet_HMR_7185 [endoplasmic reticulum] -> H+ [endoplasmic reticulum] + N-acetyl-D-glucosaminylphosphatidylinositol [endoplasmic reticulum] + UDP [endoplasmic reticulum]
   Genes: PYURF

50. (No4)
   0.00029869 prot_P57054 [extracellular] + pmet_HMR_7185 [endoplasmic reticulum] -> H+ [endoplasmic reticulum] + N-acetyl-D-glucosaminylphosphatidylinositol [endoplasmic reticulum] + UDP [endoplasmic reticulum]
   Genes: PIGP

Genes: PIGW, PIGQ, PIGH, PIGC, PIGA, HERC3, PYURF, PIGP, PIGL, PIGM, PIGX, PIGV, PIGB, PIGZ, PIGN, PIGF, PIGO, PIGG, PIGS, PIGU, PIGT, PIGK, GPAA1, PGAP1